The Consensus Genome-Scale Metabolic Model of Yeast (hongzhonglu/digital_cell_course): Glyoxylate and dicarboxylate metabolism
Organism: Saccharomyces cerevisiae S288C
6 reactions and 2 genes.

- 2 hydrogen peroxide => 2 H2O + oxygen in the cytoplasm. catalase (EC 1.11.1.6), encoded by CTT1. PMID 3536508. KEGG ID curated (PR #220)
- formate + NAD => carbon dioxide + NADH in the cytoplasm. formate dehydrogenase (EC 1.2.1.2), encoded by FDH1.
- H2O + 2-phosphoglycolate => phosphate + glycolate in the cytoplasm. 2-phosphoglycolate phosphohydrolase (EC 3.1.3.18), no gene assigned. added after the Biolog update (PR #149); rhea:14369;2-phosphoglycolate_P Source
- 3-oxalomalate(3-) <=> glyoxylate + oxaloacetate in the cytoplasm. 3-oxalomalate glyoxylate-lyase (oxaloacetate-forming) (EC 4.1.3.13), no gene assigned. added after the Biolog update (PR #149); rhea:22032;3-oxalomalate(3-)_C Source
- coenzyme A + H+ + 2-hydroxyglutarate <=> glyoxylate + H2O + propionyl-CoA in the cytoplasm. seed:rxn00681, no gene assigned. metabolites observed in metabolomics data (PR #156) | model.S(400,3932) curated (PR #222) | model.S(601,3932) curated (PR #222) | model.S(610,3932) curated (PR #222)
- glyoxylate + H2O + propionyl-CoA => coenzyme A + H+ + (2R,3S)-3-methylmalate in the cytoplasm. malate/beta-methylmalate synthase (EC 2.3.3.-), no gene assigned. metabolites observed in metabolomics data (PR #156)